Purine metabolism in Ligilactobacillus equi DPC 6820
Subsystem of Lactobacillus equi DPC 6820 (Tjmoutinho/Lactobacillus), a genome-scale metabolic model of Ligilactobacillus equi DPC 6820. It holds 45 reactions and 36 genes.
The model file names no subsystems; reactions are grouped by the subsystem or pathway that their identifiers have in BiGG, VMH, KEGG or MetaCyc, so a group may be only a fragment of its pathway.

reaction | equation | compartment | EC | gene rule | PMID
ATP phosphohydrolase (protein-secreting) | H2O + ATP -> ADP + Phosphate + H+ | cytosol | 3.6.1.15, 3.6.1.3, 3.6.1.5 | 1392007_._3_._peg_._1391 or 1392007_._3_._peg_._1545 | -
guanosine-3',5'-bis(diphosphate) 3'-diphosphohydrolase | H2O + Guanosine 3',5'-bis(diphosphate) -> PPi + GDP | cytosol | 3.1.7.2 | 1392007_._3_._peg_._2011 | -
ATP:AMP phosphotransferase | ATP + AMP + H+ <-> 2 ADP | cytosol | 2.7.4.3 | 1392007_._3_._peg_._985 | -
2'-Deoxyguanosine 5'-triphosphate:oxydized-thioredoxin 2'-oxidoreductase | GTP + trdrd -> H2O + dGTP + trdox | cytosol | 1.17.4.2 | 1392007_._3_._peg_._1078 | -
ATP:dGDP phosphotransferase | ATP + dGDP <-> ADP + dGTP | cytosol | 2.7.4.6 | 1392007_._3_._peg_._27 | -
ATP:deoxyguanosine 5'-phosphotransferase | ATP + Deoxyguanosine <-> ADP + H+ + dGMP | cytosol | 2.7.1.113 | ((1392007_._3_._peg_._439 or 1392007_._3_._peg_._766) and (1392007_._3_._peg_._439 or 1392007_._3_._peg_._766)) or (1392007_._3_._peg_._439 or 1392007_._3_._peg_._766) | -
ATP:(d)GMP phosphotransferase | ATP + H+ + dGMP <-> ADP + dGDP | cytosol | 2.7.4.12, 2.7.4.8 | 1392007_._3_._peg_._1629 or 1392007_._3_._peg_._1629 | -
Adenosine ribohydrolase | H2O + Adenosine <-> D-Ribose + Adenine | cytosol | 3.2.2.1, 3.2.2.7, 3.2.2.8 | 1392007_._3_._peg_._580 | -
Xanthosine ribohydrolase | H2O + Xanthosine <-> D-Ribose + XAN | cytosol | 3.2.2.1, 3.2.2.8 | 1392007_._3_._peg_._580 | -
Inosine ribohydrolase | H2O + Inosine <-> D-Ribose + HYXN | cytosol | 3.2.2.1, 3.2.2.2, 3.2.2.8 | 1392007_._3_._peg_._580 | -
Guanosine ribohydrolase | H2O + Guanosine <-> D-Ribose + Guanine | cytosol | 3.2.2.1, 3.2.2.8 | 1392007_._3_._peg_._580 | -
GMP:diphosphate 5-phospho-alpha-D-ribosyltransferase | PRPP + Guanine -> PPi + H+ + GMP | cytosol | 2.4.2.22, 2.4.2.7, 2.4.2.8 | 1392007_._3_._peg_._1233 | -
inosine-5'-phosphate:NADP+ oxidoreductase (aminating) | NADPH + 2 H+ + GMP -> NADP + NH3 + IMP | cytosol | 1.6.6.8, 1.7.1.7 | 1392007_._3_._peg_._1615 | -
IMP:L-aspartate ligase (GDP-forming) | GTP + L-Aspartate + IMP -> Phosphate + GDP + 2 H+ + Adenylosuccinate | cytosol | 6.3.4.4 | 1392007_._3_._peg_._1308 | -
N6-(1,2-dicarboxyethyl)AMP AMP-lyase (fumarate-forming) | Adenylosuccinate <-> AMP + Fumarate | cytosol | 4.3.2.2 | 1392007_._3_._peg_._763 or 1392007_._3_._peg_._763 | -
1-(5'-Phosphoribosyl)-5-amino-4-(N-succinocarboxamide)-imidazole AMP-lyase | SAICAR <-> H+ + Fumarate + AICAR | cytosol | 4.3.2.2 | 1392007_._3_._peg_._763 or 1392007_._3_._peg_._763 | -
10-Formyltetrahydrofolate:5'-phosphoribosyl-5-amino-4-imidazolecarboxamide formyltransferase | 10-Formyltetrahydrofolate + AICAR <-> Tetrahydrofolate + FAICAR | cytosol | 2.1.2.3 | 1392007_._3_._peg_._755 and 1392007_._3_._peg_._755 | -
10-Formyltetrahydrofolate:5'-phosphoribosylglycinamide formyltransferase | 10-Formyltetrahydrofolate + GAR <-> H+ + Tetrahydrofolate + N-Formyl-GAR | cytosol | 2.1.2.2 | 1392007_._3_._peg_._756 or 1392007_._3_._peg_._756 | -
5'-Phosphoribosylformylglycinamide:L-glutamine amido-ligase (ADP-forming) | H2O + ATP + L-Glutamine + N-Formyl-GAR -> ADP + Phosphate + L-Glutamate + H+ + 5'-Phosphoribosylformylglycinamidine | cytosol | 6.3.5.3 | 1392007_._3_._peg_._759 and 1392007_._3_._peg_._760 and 1392007_._3_._peg_._761 | -
2-(Formamido)-N1-(5-phosphoribosyl)acetamidine cyclo-ligase (ADP-forming) | ATP + 5'-Phosphoribosylformylglycinamidine <-> ADP + Phosphate + H+ + AIR | cytosol | 6.3.3.1 | 1392007_._3_._peg_._757 or 1392007_._3_._peg_._757 | -
IMP 1,2-hydrolase (decyclizing) | H2O + IMP <-> FAICAR | cytosol | 2.1.2.3, 3.5.4.10 | 1392007_._3_._peg_._755 and 1392007_._3_._peg_._755 | -
IMP:NAD+ oxidoreductase | H2O + NAD + IMP <-> NADH + H+ + XMP | cytosol | 1.1.1.205 | 1392007_._3_._peg_._1472 | -
ATP:GMP phosphotransferase | ATP + H+ + GMP <-> ADP + GDP | cytosol | 2.7.4.8 | 1392007_._3_._peg_._1629 or 1392007_._3_._peg_._1629 | -
IMP:diphosphate phospho-D-ribosyltransferase | PRPP + HYXN -> PPi + H+ + IMP | cytosol | 2.4.2.8 | 1392007_._3_._peg_._1233 | -
XMP:pyrophosphate phosphoribosyltransferase | PRPP + XAN -> PPi + H+ + XMP | cytosol | 2.4.2.22, 2.4.2.8 | 1392007_._3_._peg_._1233 or 1392007_._3_._peg_._1733 | -
rxn01543 | H2O + XAN <-> H+ + 5-Ureido-4-imidazole carboxylate | cytosol | 3.5.2.- | 1392007_._3_._peg_._1760 | -
Adenine aminohydrolase | H2O + H+ + Adenine -> NH3 + HYXN | cytosol | 3.5.4.2 | 1392007_._3_._peg_._1820 | -
AMP:diphosphate phospho-D-ribosyltransferase | PRPP + Adenine -> PPi + AMP + H+ | cytosol | 2.4.2.7, 2.4.2.8 | 1392007_._3_._peg_._310 | -
5-phosphoribosylamine:diphosphate phospho-alpha-D-ribosyltransferase (glutamate-amidating) | H2O + L-Glutamine + PRPP -> PPi + L-Glutamate + H+ + 5-Phosphoribosylamine | cytosol | 2.4.2.14 | 1392007_._3_._peg_._758 | -
5-Phospho-D-ribosylamine:glycine ligase (ADP-forming) | ATP + Glycine + 5-Phosphoribosylamine -> ADP + Phosphate + H+ + GAR | cytosol | 6.3.4.13 | 1392007_._3_._peg_._754 | -
ATP:GDP phosphotransferase | ATP + GDP <-> ADP + GTP | cytosol | 2.7.4.6 | 1392007_._3_._peg_._27 | -
1-(5-Phosphoribosyl)-5-amino-4-carboxyimidazole:L-aspartate ligase (ADP-forming) | ATP + L-Aspartate + 5'-Phosphoribosyl-4-carboxy-5-aminoimidazole -> ADP + Phosphate + H+ + SAICAR | cytosol | 6.3.2.6 | 1392007_._3_._peg_._762 or 1392007_._3_._peg_._757 | -
ATP:IDP phosphotransferase | ATP + IDP <-> ADP + ITP | cytosol | 2.7.4.6 | 1392007_._3_._peg_._27 | -
ADPribose ribophosphohydrolase | H2O + ADPribose -> AMP + 2 H+ + ribose-5-phosphate | cytosol | 3.6.1.-, 3.6.1.13, 3.6.1.21 | 1392007_._3_._peg_._335 | -
ATP:deoxyadenosine 5'-phosphotransferase | ATP + Deoxyadenosine <-> ADP + H+ + dAMP | cytosol | 2.7.1.76 | (1392007_._3_._peg_._439 or 1392007_._3_._peg_._766) and (1392007_._3_._peg_._439 or 1392007_._3_._peg_._766) | -
ATP:dAMP phosphotransferase | ATP + H+ + dAMP <-> ADP + dADP | cytosol | 2.7.4.11, 2.7.4.3 | 1392007_._3_._peg_._985 | -
ATP:dADP phosphotransferase | ATP + dADP <-> ADP + dATP | cytosol | 2.7.4.6 | 1392007_._3_._peg_._27 | -
2'-Deoxyadenosine 5'-diphosphate:oxidized-thioredoxin 2'-oxidoreductase | ADP + trdrd -> H2O + dADP + trdox | cytosol | 1.17.4.1 | 1392007_._3_._peg_._480 and 1392007_._3_._peg_._481 and 1392007_._3_._peg_._482 | -
ATP:GTP 3'-diphosphotransferase | ATP + GTP <-> AMP + 2 H+ + Guanosine 5'-triphosphate,3'-diphosphate | cytosol | 2.7.6.5 | 1392007_._3_._peg_._2011 or (1392007_._3_._peg_._1105 or 1392007_._3_._peg_._1607) | -
ATP:adenosine 5'-phosphotransferase | ATP + Adenosine <-> ADP + AMP + H+ | cytosol | 2.7.1.20, 2.7.1.74 | 1392007_._3_._peg_._741 | -
2'-Deoxyguanosine 5'-diphosphate:oxidized-thioredoxin 2'-oxidoreductase | GDP + trdrd -> H2O + dGDP + trdox | cytosol | 1.17.4.1 | 1392007_._3_._peg_._480 and 1392007_._3_._peg_._481 and 1392007_._3_._peg_._482 | -
5-Hydroxyisourate amidohydrolase | H2O + 5-Hydroxyisourate -> H+ + 5-Hydroxy-2-oxo-4-ureido-2,5-dihydro-1H-imidazole-5-carboxylate | cytosol | 3.5.2.17 | 1392007_._3_._peg_._838 | -
rxn04457 | 5-Hydroxy-2-oxo-4-ureido-2,5-dihydro-1H-imidazole-5-carboxylate -> CO2 + (R)-Allantoin | cytosol | - | - | -
2'-Deoxyadenosine 5'-triphosphate:oxydized-thioredoxin 2'-oxidoreductase | ATP + trdrd -> H2O + dATP + trdox | cytosol | 1.17.4.2 | 1392007_._3_._peg_._1078 | -
rxn02827 | Formiminoglycine <-> H2O + H+ + Imidazolone | cytosol | 3.5.2.- | 1392007_._3_._peg_._1760 | -

Genes: 1392007_._3_._peg_._1233, 1392007_._3_._peg_._1391, 1392007_._3_._peg_._1545, 1392007_._3_._peg_._763, 1392007_._3_._peg_._2011, 1392007_._3_._peg_._1615, 1392007_._3_._peg_._985, 1392007_._3_._peg_._1820, 1392007_._3_._peg_._1078, 1392007_._3_._peg_._439, 1392007_._3_._peg_._766, 1392007_._3_._peg_._580, 1392007_._3_._peg_._310, 1392007_._3_._peg_._758, 1392007_._3_._peg_._27, 1392007_._3_._peg_._1308, 1392007_._3_._peg_._1629, 1392007_._3_._peg_._762, 1392007_._3_._peg_._757, 1392007_._3_._peg_._1733, 1392007_._3_._peg_._755, 1392007_._3_._peg_._335, 1392007_._3_._peg_._1760, 1392007_._3_._peg_._754, 1392007_._3_._peg_._480, 1392007_._3_._peg_._481, 1392007_._3_._peg_._482, 1392007_._3_._peg_._1105, 1392007_._3_._peg_._1607, 1392007_._3_._peg_._1472, 1392007_._3_._peg_._759, 1392007_._3_._peg_._760, 1392007_._3_._peg_._761, 1392007_._3_._peg_._741, 1392007_._3_._peg_._838, 1392007_._3_._peg_._756